One subsystem of KBase model GCF_000016085.1, a genome-scale metabolic model of Chlorobium phaeovibrioides DSM 265: 40 reactions and 25 genes.
The model file names no subsystems; reactions are grouped by the subsystem or pathway that their identifiers have in BiGG, VMH, KEGG or MetaCyc, so a group may be only a fragment of its pathway.

1. inosine:phosphate alpha-D-ribosyltransferase, EC 2.4.2.1, 2.4.2.15
   Phosphate + Inosine ⇌ HYXN + Ribose 1-phosphate  (cytosol)
   Genes: CVIB_RS02730
   KEGG R01863

2. Deoxyinosine:orthophosphate ribosyltransferase, EC 2.4.2.1, 2.4.2.4
   Phosphate + Deoxyinosine ⇌ HYXN + deoxyribose-1-phosphate  (cytosol)
   Genes: CVIB_RS02730
   KEGG R02748

3. Deoxyadenosine:orthophosphate ribosyltransferase, EC 2.4.2.1
   Phosphate + Deoxyadenosine ⇌ Adenine + deoxyribose-1-phosphate  (cytosol)
   Genes: CVIB_RS02730
   KEGG R02557

4. AMP:diphosphate phospho-D-ribosyltransferase, EC 2.4.2.7, 2.4.2.8
   PRPP + Adenine → PPi + AMP + H+  (cytosol)
   Genes: CVIB_RS07785
   KEGG R00190

5. Adenosine:phosphate alpha-D-ribosyltransferase, EC 2.4.2.1
   Phosphate + Adenosine ⇌ Adenine + Ribose 1-phosphate  (cytosol)
   Genes: CVIB_RS02730
   KEGG R01561

6. guanosine:phosphate alpha-D-ribosyltransferase, EC 2.4.2.1, 2.4.2.15
   Phosphate + Guanosine ⇌ Guanine + Ribose 1-phosphate  (cytosol)
   Genes: CVIB_RS02730
   KEGG R02147

7. Deoxyguanosine:orthophosphate ribosyltransferase, EC 2.4.2.1, 2.4.2.4
   Phosphate + Deoxyguanosine ⇌ Guanine + deoxyribose-1-phosphate  (cytosol)
   Genes: CVIB_RS02730
   KEGG R01969

8. Xanthosine:orthophosphate ribosyltransferase, EC 2.4.2.-, 2.4.2.1
   Phosphate + Xanthosine ⇌ XAN + Ribose 1-phosphate  (cytosol)
   Genes: CVIB_RS02730
   KEGG R02297

9. guanosine-3',5'-bis(diphosphate) 3'-diphosphohydrolase, EC 3.1.7.2
   H2O + Guanosine 3',5'-bis(diphosphate) → PPi + GDP  (cytosol)
   Genes: CVIB_RS02295
   KEGG R00336

10. ATP:AMP phosphotransferase, EC 2.7.4.3
   ATP + AMP + H+ ⇌ 2 ADP  (cytosol)
   Genes: CVIB_RS04900
   KEGG R00127

11. 1-(5-Phospho-D-ribosyl)-5-amino-4-imidazolecarboxylate carboxy-lyase, EC 4.1.1.21
   H+ + 5'-Phosphoribosyl-4-carboxy-5-aminoimidazole → CO2 + AIR  (cytosol)
   Genes: CVIB_RS07080 or CVIB_RS07080
   KEGG R04209

12. 2-(Formamido)-N1-(5-phosphoribosyl)acetamidine cyclo-ligase (ADP-forming), EC 6.3.3.1
   ATP + 5'-Phosphoribosylformylglycinamidine ⇌ ADP + Phosphate + H+ + AIR  (cytosol)
   Genes: CVIB_RS08780
   KEGG R04208

13. 2'-Deoxyguanosine 5'-triphosphate:oxydized-thioredoxin 2'-oxidoreductase, EC 1.17.4.2
   GTP + trdrd → H2O + dGTP + trdox  (cytosol)
   Genes: CVIB_RS04155
   KEGG R02020

14. ATP:dGDP phosphotransferase, EC 2.7.4.6
   ATP + dGDP ⇌ ADP + dGTP  (cytosol)
   Genes: CVIB_RS01535
   KEGG R01857

15. rxn04457
   5-Hydroxy-2-oxo-4-ureido-2,5-dihydro-1H-imidazole-5-carboxylate → CO2 + (R)-Allantoin  (cytosol)
   KEGG R06605

16. 5-phosphoribosylamine:diphosphate phospho-alpha-D-ribosyltransferase (glutamate-amidating), EC 2.4.2.14
   H2O + L-Glutamine + PRPP → PPi + L-Glutamate + H+ + 5-Phosphoribosylamine  (cytosol)
   Genes: CVIB_RS02445
   KEGG R01072

17. 5-Phospho-D-ribosylamine:glycine ligase (ADP-forming), EC 6.3.4.13
   ATP + Glycine + 5-Phosphoribosylamine → ADP + Phosphate + H+ + GAR  (cytosol)
   Genes: CVIB_RS07440
   KEGG R04144

18. 10-Formyltetrahydrofolate:5'-phosphoribosylglycinamide formyltransferase, EC 2.1.2.2
   10-Formyltetrahydrofolate + GAR ⇌ H+ + Tetrahydrofolate + N-Formyl-GAR  (cytosol)
   Genes: CVIB_RS02475
   KEGG R04325

19. 10-Formyltetrahydrofolate:5'-phosphoribosyl-5-amino-4-imidazolecarboxamide formyltransferase, EC 2.1.2.3
   10-Formyltetrahydrofolate + AICAR ⇌ Tetrahydrofolate + FAICAR  (cytosol)
   Genes: CVIB_RS02480
   KEGG R04560

20. IMP 1,2-hydrolase (decyclizing), EC 2.1.2.3, 3.5.4.10
   H2O + IMP ⇌ FAICAR  (cytosol)
   Genes: CVIB_RS02480
   KEGG R01127

21. 5'-Phosphoribosylformylglycinamide:L-glutamine amido-ligase (ADP-forming), EC 6.3.5.3
   H2O + ATP + L-Glutamine + N-Formyl-GAR → ADP + Phosphate + L-Glutamate + H+ + 5'-Phosphoribosylformylglycinamidine  (cytosol)
   Genes: CVIB_RS03740 and CVIB_RS04390 and CVIB_RS03745
   KEGG R04463

22. ATP:GDP phosphotransferase, EC 2.7.4.6
   ATP + GDP ⇌ ADP + GTP  (cytosol)
   Genes: CVIB_RS01535
   KEGG R00330

23. IMP:L-aspartate ligase (GDP-forming), EC 6.3.4.4
   GTP + L-Aspartate + IMP → Phosphate + GDP + 2 H+ + Adenylosuccinate  (cytosol)
   Genes: CVIB_RS01455
   KEGG R01135

24. N6-(1,2-dicarboxyethyl)AMP AMP-lyase (fumarate-forming), EC 4.3.2.2
   Adenylosuccinate ⇌ AMP + Fumarate  (cytosol)
   Genes: CVIB_RS04120
   KEGG R01083

25. 1-(5'-Phosphoribosyl)-5-amino-4-(N-succinocarboxamide)-imidazole AMP-lyase, EC 4.3.2.2
   SAICAR ⇌ H+ + Fumarate + AICAR  (cytosol)
   Genes: CVIB_RS04120
   KEGG R04559

26. ATP:(d)GMP phosphotransferase, EC 2.7.4.12, 2.7.4.8
   ATP + H+ + dGMP ⇌ ADP + dGDP  (cytosol)
   Genes: CVIB_RS08020
   KEGG R02090

27. 1-(5-Phosphoribosyl)-5-amino-4-carboxyimidazole:L-aspartate ligase (ADP-forming), EC 6.3.2.6
   ATP + L-Aspartate + 5'-Phosphoribosyl-4-carboxy-5-aminoimidazole → ADP + Phosphate + H+ + SAICAR  (cytosol)
   Genes: CVIB_RS03930
   KEGG R04591

28. ATP:IDP phosphotransferase, EC 2.7.4.6
   ATP + IDP ⇌ ADP + ITP  (cytosol)
   Genes: CVIB_RS01535
   KEGG R00722

29. ADPribose ribophosphohydrolase, EC 3.6.1.-, 3.6.1.13, 3.6.1.21
   H2O + ADPribose → AMP + 2 H+ + ribose-5-phosphate  (cytosol)
   Genes: CVIB_RS03650
   KEGG R01054_C00117xC03736

30. ATP:sulfate adenylyltransferase, EC 2.7.7.4
   ATP + Sulfate ⇌ PPi + APS  (cytosol)
   Genes: CVIB_RS03240 or CVIB_RS03245
   KEGG R00529

31. ATP:adenylylsulfate 3'-phosphotransferase, EC 2.7.1.25
   ATP + APS ⇌ ADP + 3-phosphoadenylylsulfate + H+  (cytosol)
   Genes: CVIB_RS03265 and CVIB_RS03245
   KEGG R00509

32. ATP:GTP 3'-diphosphotransferase, EC 2.7.6.5
   ATP + GTP ⇌ AMP + 2 H+ + Guanosine 5'-triphosphate,3'-diphosphate  (cytosol)
   Genes: CVIB_RS02295
   KEGG R00429

33. ATP diphosphate-lyase (cyclizing; 3',5'-cyclic-AMP-forming), EC 4.6.1.1
   ATP → PPi + H+ + cAMP  (cytosol)
   Genes: CVIB_RS04670 or CVIB_RS04670
   KEGG R00089

34. ATP:dAMP phosphotransferase, EC 2.7.4.11, 2.7.4.3
   ATP + H+ + dAMP ⇌ ADP + dADP  (cytosol)
   Genes: CVIB_RS04900
   KEGG R01547

35. ATP:dADP phosphotransferase, EC 2.7.4.6
   ATP + dADP ⇌ ADP + dATP  (cytosol)
   Genes: CVIB_RS01535
   KEGG R01137

36. IMP:NAD+ oxidoreductase, EC 1.1.1.205
   H2O + NAD + IMP ⇌ NADH + H+ + XMP  (cytosol)
   Genes: CVIB_RS05445
   KEGG R01130

37. Xanthosine-5'-phosphate:L-glutamine amido-ligase (AMP-forming), EC 6.3.5.2
   H2O + ATP + L-Glutamine + XMP → PPi + AMP + L-Glutamate + 3 H+ + GMP  (cytosol)
   KEGG R01231

38. ATP:GMP phosphotransferase, EC 2.7.4.8
   ATP + H+ + GMP ⇌ ADP + GDP  (cytosol)
   Genes: CVIB_RS08020
   KEGG R00332

39. 2'-Deoxyadenosine 5'-triphosphate:oxydized-thioredoxin 2'-oxidoreductase, EC 1.17.4.2
   ATP + trdrd → H2O + dATP + trdox  (cytosol)
   Genes: CVIB_RS04155
   KEGG R02014

40. ATP:adenosine 5'-phosphotransferase, EC 2.7.1.20, 2.7.1.74
   ATP + Adenosine → ADP + AMP + H+  (cytosol)
   KEGG R00185

Genes: CVIB_RS02730, CVIB_RS04120, CVIB_RS03265, CVIB_RS03245, CVIB_RS02295, CVIB_RS04900, CVIB_RS07080, CVIB_RS04155, CVIB_RS07785, CVIB_RS02445, CVIB_RS01535, CVIB_RS01455, CVIB_RS08020, CVIB_RS03930, CVIB_RS02480, CVIB_RS03650, CVIB_RS07440, CVIB_RS03240, CVIB_RS04670, CVIB_RS08780, CVIB_RS05445, CVIB_RS03740, CVIB_RS04390, CVIB_RS03745, CVIB_RS02475

Subsystem: Purine metabolism